Generated by homology with MetaCyc database (JunGeng/Microbiota-D3): dTDP-L-daunosamine biosynthesis
Organism: Alistipes shahii WAL 8301
3 reactions and 3 genes.

1. glucose-1-phosphate thymidylyltransferase;dTDP-glucose pyrophosphorylase (DTDPGLUCOSEPP-RXN), EC 2.7.7.24
   alpha-D-glucopyranose 1-phosphate + H+ + dTTP => dTDP-alpha-D-glucose + diphosphate  (system)
   Genes: rfbA [WP_015546036.1] or rfbA [WP_015547115.1]

2. dTDP-glucose 4,6-dehydratase;dTDP-D-glucose 4,6-dehydratase;dTDP-glucose-4,6-dehydratase (DTDPGLUCDEHYDRAT-RXN), EC 4.2.1.46
   dTDP-alpha-D-glucose => dTDP-4-dehydro-6-deoxy-alpha-D-glucopyranose + H2O  (system)
   Genes: rfbB [WP_015546033.1] or rfbB [WP_044054350.1]

3. dTDP-4-dehydro-6-deoxy-alpha-D-glucose 3,5-epimerase;dTDP-4-dehydrorhamnose 3,5-epimerase;dTDP-4-keto-6-deoxyglucose 3,5-epimerase;dTDP-4-dehydro-6-deoxy-glucose-3,5-epimerase;dTDP-alpha-L-rhamnose synthase (DTDPDEHYDRHAMEPIM-RXN), EC 5.1.3.13
   dTDP-4-dehydro-6-deoxy-alpha-D-glucopyranose => dTDP-4-dehydro-beta-L-rhamnose  (system)
   Genes: rfbC [WP_015546035.1] or rfbC [WP_083810214.1]